# Sesquiterpenoid and triterpenoid biosynthesis - Streptomyces malaysiensis subsp. malaysiensis CGMCC0516
KEGG pathway sauo00909
Organism: Streptomyces malaysiensis subsp. malaysiensis CGMCC0516 (Prokaryotes > Bacteria > Actinomycetota > Streptomyces)
The steps and any description are KEGG's general ones. This genome's genes are matched to them by orthology.
Only part of this genome's gene assignments is listed here.
Class: Metabolism > Metabolism of terpenoids and polyketides

Sesquiterpenoids (C15 terpenoids) are a group of terpenoids consisting of three isoprene units. They are derive from farnesyl diphosphate (FPP) and can be cyclized to produce various skeletal structures. Sesquiterpenoid biosynthesis begins with the loss of diphosphate from FPP under the action of sesquiterpene synthesis enzymes, generating an allylic cation that is highly susceptible to intramolecular attacks. Cyclization of the farnesyl cation may take place onto either of the remaining double bonds with the result that 6-, 10-, or 11-membered rings may be formed. Many sesquiterpenoids have been isolated from plants, fungi, marine organisms, and Streptomyces species. This map shows a few examples of acyclic and cyclic sesquiterpenoids.

Reactions:
* Squalene <=> Diploptene (R07322, EC 5.4.99.17). Catalysed by squalene-hopene/tetraprenyl-beta-curcumene cyclase: BV401_04845, BV401_35705.
* Squalene => Diplopterol. Squalene + H2O <=> Diplopterol (R07323, EC 4.2.1.129). Catalysed by squalene-hopene/tetraprenyl-beta-curcumene cyclase: BV401_04845, BV401_35705.
* trans,trans-Farnesyl diphosphate => (1E,4S,5E,7R)-Germacra-1(10),5-dien-11-ol. trans,trans-Farnesyl diphosphate + H2O <=> (1E,4S,5E,7R)-Germacra-1(10),5-dien-11-ol + Diphosphate (R07647, EC 4.2.3.22). Catalysed by germacradienol/geosmin synthase: BV401_22145.
* (1E,4S,5E,7R)-Germacra-1(10),5-dien-11-ol => Geosmin. (1E,4S,5E,7R)-Germacra-1(10),5-dien-11-ol + H2O <=> Geosmin + Acetone (R09487, EC 4.1.99.16). Catalysed by germacradienol/geosmin synthase: BV401_22145.
* trans,trans-Farnesyl diphosphate => (-)-Germacrene D. trans,trans-Farnesyl diphosphate <=> (-)-Germacrene D + Diphosphate (R07648, EC 4.2.3.75). Catalysed by germacradienol/geosmin synthase: BV401_22145.
